Acarbose and validamycin biosynthesis - Vreelandella venusta Y2
KEGG pathway hhh00525
Organism: Vreelandella venusta Y2 (Prokaryotes > Bacteria > other Gammaproteobacteria > Vreelandella)
The steps and any description are KEGG's general ones. This genome's genes are matched to them by orthology.
Class: Metabolism > Biosynthesis of other secondary metabolites

Reactions
* D-Glucose 1-phosphate => dTDP-glucose. dTTP + D-Glucose 1-phosphate <=> Diphosphate + dTDP-glucose (R02328, EC 2.7.7.24). Catalysed by glucose-1-phosphate thymidylyltransferase: rfbA (CLM76_17770).
* dTDP-glucose => dTDP-4-oxo-6-deoxy-D-glucose. dTDP-glucose <=> dTDP-4-oxo-6-deoxy-D-glucose + H2O (R06513, EC 4.2.1.46). Catalysed by dTDP-glucose 4,6-dehydratase: rfbB (CLM76_17785).

Compounds on the reference map, across all species
D-Glucose 1-phosphate; dTDP-glucose; dTDP-4-amino-4,6-dideoxy-D-glucose; Acarbose; dTDP-4-oxo-6-deoxy-D-glucose; Validamycin A; 2-epi-5-epi-Valiolone; 2-epi-5-epi-Valiolone 7-phosphate; 5-epi-Valiolone 7-phosphate; 5-epi-Valiolone; 2-Keto-5-epi-valiolone; Valienone; Valienone 7-phosphate; Salbostatin; Cetoniacytone A; Validoxylamine A; alpha-D-Sedoheptulopyranose 7-phosphate; Acarbose 7IV-phosphate; 5-epi-Valiolol 7-phosphate; 1-epi-Valienol 7-phosphate; 1,7-Diphospho-1-epi-valienol; NDP-1-epi-valienol 7-phosphate; dTDP-acarviose-7-phosphate; 1-epi-Valienol 1-phosphate; NDP-1-epi-valienol; Salbostatin 6'-phosphate; Validamine 7-phosphate; Validone 7-phosphate; Validoxylamine A 7'-phosphate; 2-Amino-5-epi-valiolone; 2-Aminovalienone; Cetoniacytone B; Validamycin B; Valienol 1-phosphate; GDP-valienol; Valienol 7-phosphate

Related pathways
* Pentose phosphate pathway; Amino sugar and nucleotide sugar metabolism
